One subsystem of SRR22360819_bin.12 (ParkinsonLab/Chicken_microbiome), a genome-scale metabolic model of an organism or community that the file does not name: 9 reactions and 1 gene.

1. Octanoyl-[acyl-carrier protein]:malonyl-[acyl-carrier-protein] C-acyltransferase (decarboxylating), EC 2.3.1.180
   H+ + Octanoyl-ACP + Malonyl-acyl-carrierprotein- => CO2 + 3-oxodecanoyl-acp + ACP  (cytosol)
   Genes: k141_4528_1442_501

2. acetyl-CoA:[acyl-carrier-protein] S-acetyltransferase, EC 2.3.1.180
   Acetyl-CoA + ACP <=> CoA + Acetyl-ACP  (cytosol)
   Genes: k141_4528_1442_501

3. Acyl-[acyl-carrier-protein]:malonyl-[acyl-carrier-protein] C-acyltransferase (decarboxylating), EC 2.3.1.180
   H+ + Malonyl-acyl-carrierprotein- + Acetyl-ACP => CO2 + ACP + Acetoacetyl-ACP  (cytosol)
   Genes: k141_4528_1442_501

4. Tetradecanoyl-[acyl-carrier protein]:malonyl-[acyl-carrier-protein] C-acyltransferase (decarboxylating), EC 2.3.1.180
   H+ + Malonyl-acyl-carrierprotein- + Myristoyl-ACP => CO2 + ACP + 3-oxohexadecanoyl-acp  (cytosol)
   Genes: k141_4528_1442_501

5. dodecanoyl-[acyl-carrier-protein]:malonyl-[acyl-carrier-protein] C-acyltransferase (decarboxylating), EC 2.3.1.180
   H+ + Malonyl-acyl-carrierprotein- + Dodecanoyl-ACP => CO2 + ACP + 3-oxotetradecanoyl-acp  (cytosol)
   Genes: k141_4528_1442_501

6. butyryl-[acyl-carrier protein]:malonyl-[acyl-carrier-protein] C-acyltransferase (decarboxylating), EC 2.3.1.180
   H+ + Malonyl-acyl-carrierprotein- + Butyryl-ACP => CO2 + ACP + 3-Oxohexanoyl-[acp]  (cytosol)
   Genes: k141_4528_1442_501

7. Decanoyl-[acyl-carrier protein]:malonyl-[acyl-carrier-protein] C-acyltransferase (decarboxylating), EC 2.3.1.180
   H+ + Malonyl-acyl-carrierprotein- + Decanoyl-ACP => CO2 + ACP + 3-oxododecanoyl-acp  (cytosol)
   Genes: k141_4528_1442_501

8. hexanoyl-[acyl-carrier protein]:malonyl-[acyl-carrier-protein] C-acyltransferase (decarboxylating), EC 2.3.1.180
   H+ + Malonyl-acyl-carrierprotein- + Hexanoyl-ACP => CO2 + ACP + 3-oxooctanoyl-acp  (cytosol)
   Genes: k141_4528_1442_501

9. beta-ketoacyl-ACP synthase (2), EC 2.3.1.180
   H+ + Acetyl-CoA + Malonyl-acyl-carrierprotein- => CO2 + CoA + Acetoacetyl-ACP  (cytosol)
   Genes: k141_4528_1442_501

Subsystem: streptorubin B biosynthesis